Nucleotide metabolism - Ammodytes marinus (lesser sand-eel)
KEGG pathway ammm01232
Organism: Ammodytes marinus (lesser sand-eel)
Derived from the reference map by orthology, which does not show that the pathway is active here.
Only part of this genome's gene assignments is listed here.
Class: Pathway map

Reactions:
  ADP => dADP. dADP + Thioredoxin disulfide + H2O <=> Thioredoxin + ADP (R02017, EC 1.17.4.1). Catalysed by ribonucleoside-diphosphate reductase subunit M2: rrm2b (307264587), rrm2 (307266081), LOC307266082 (307266082).
  GDP => dGDP. dGDP + Thioredoxin disulfide + H2O <=> GDP + Thioredoxin (R02019, EC 1.17.4.1). Catalysed by ribonucleoside-diphosphate reductase subunit M2: rrm2b, rrm2, LOC307266082.
  CDP => dCDP. dCDP + Thioredoxin disulfide + H2O <=> Thioredoxin + CDP (R02024, EC 1.17.4.1). Catalysed by ribonucleoside-diphosphate reductase subunit M2: rrm2b, rrm2, LOC307266082.
  UDP <=> dUDP. dUDP + Thioredoxin disulfide + H2O <=> Thioredoxin + UDP (R02018, EC 1.17.4.1). Catalysed by ribonucleoside-diphosphate reductase subunit M2: rrm2b, rrm2, LOC307266082.
  dTMP => dTDP. ATP + dTMP <=> ADP + dTDP (R02094, EC 2.7.4.9). Catalysed by dTMP kinase: dtymk (307254768).
  IMP => Inosine. IMP + H2O <=> Inosine + Orthophosphate (R01126, EC 3.1.3.5). Catalysed by 5'-nucleotidase: nt5c2b (307251675), nt5c2a (307257404), LOC307261980 (307261980), nt5c1aa (307264169), nt5c2l1 (307265050), LOC307265902 (307265902), nt5m (307266559).
  AMP => Adenosine. AMP + H2O <=> Adenosine + Orthophosphate (R00183, EC 3.1.3.5). Catalysed by 5'-nucleotidase: nt5c2b, nt5c2a, LOC307261980, nt5c1aa, nt5c2l1, LOC307265902, nt5m.
  IMP => N6-(1,2-Dicarboxyethyl)-AMP. GTP + IMP + L-Aspartate <=> GDP + Orthophosphate + N6-(1,2-Dicarboxyethyl)-AMP (R01135, EC 6.3.4.4). Catalysed by adenylosuccinate synthase: adss2 (307257363), adssl (307260469), adss1 (307262126).
  Xanthosine 5'-phosphate => GMP. ATP + Xanthosine 5'-phosphate + Ammonia <=> AMP + Diphosphate + GMP (R01230, EC 6.3.5.2). Catalysed by GMP synthase (glutamine-hydrolysing): gmps (307269563).
  Xanthosine 5'-phosphate => GMP. ATP + Xanthosine 5'-phosphate + L-Glutamine + H2O <=> AMP + Diphosphate + GMP + L-Glutamate (R01231, EC 6.3.5.2). Catalysed by GMP synthase (glutamine-hydrolysing): gmps.
  UMP <=> UDP. ATP + UMP <=> ADP + UDP (R00158, EC 2.7.4.14). Catalysed by UMP-CMP kinase: cmpk (307255781).
  GMP => Guanosine. GMP + H2O <=> Guanosine + Orthophosphate (R01227, EC 3.1.3.5). Catalysed by 5'-nucleotidase: nt5c2b, nt5c2a, LOC307261980, nt5c1aa, nt5c2l1, LOC307265902, nt5m.
  Adenine <=> AMP. AMP + Diphosphate <=> Adenine + 5-Phospho-alpha-D-ribose 1-diphosphate (R00190, EC 2.4.2.7). Catalysed by adenine phosphoribosyltransferase: aprt (307257313).
  Hypoxanthine => IMP. IMP + Diphosphate <=> Hypoxanthine + 5-Phospho-alpha-D-ribose 1-diphosphate (R01132, EC 2.4.2.8). Catalysed by hypoxanthine phosphoribosyltransferase: hprt1l (307250560), hprt1 (307256540).
  GMP => IMP. IMP + Ammonia + NADP+ <=> GMP + NADPH + H+ (R01134, EC 1.7.1.7). Catalysed by GMP reductase: gmpr (307264170), gmpr2 (307268832).
  dGMP => Deoxyguanosine. dGMP + H2O <=> Deoxyguanosine + Orthophosphate (R01968, EC 3.1.3.5, 3.1.3.89). Catalysed by 5'-nucleotidase: nt5c2b, nt5c2a, LOC307261980, nt5c1aa, nt5c2l1, LOC307265902, nt5m; 5'-deoxynucleotidase: hddc2 (307265936).
  Guanine => GMP. GMP + Diphosphate <=> Guanine + 5-Phospho-alpha-D-ribose 1-diphosphate (R01229, EC 2.4.2.8). Catalysed by hypoxanthine phosphoribosyltransferase: hprt1l, hprt1.
  UMP => Uridine. UMP + H2O <=> Uridine + Orthophosphate (R00963, EC 3.1.3.5). Catalysed by 5'-nucleotidase: nt5c2b, nt5c2a, LOC307261980, nt5c1aa, nt5c2l1, LOC307265902, nt5m.
  Uridine => UMP. ATP + Uridine <=> ADP + UMP (R00964, EC 2.7.1.48). Catalysed by uridine kinase: uckl1a (307252909), uckl1b (307253450), uck2a (307254716), uck2b (307254957), uck1 (307265225), LOC307266053 (307266053).
  Uridine => UMP. GTP + Uridine <=> GDP + UMP (R00968, EC 2.7.1.48). Catalysed by uridine kinase: uckl1a, uckl1b, uck2a, uck2b, uck1, LOC307266053.
  Uridine <=> Uracil. Uridine + Orthophosphate <=> Uracil + alpha-D-Ribose 1-phosphate (R01876, EC 2.4.2.3). Catalysed by uridine phosphorylase: upp2 (307258487), upp1 (307259399).
  CMP => Cytidine. CMP + H2O <=> Cytidine + Orthophosphate (R00511, EC 3.1.3.5). Catalysed by 5'-nucleotidase: nt5c2b, nt5c2a, LOC307261980, nt5c1aa, nt5c2l1, LOC307265902, nt5m.
  Cytidine => CMP. ATP + Cytidine <=> ADP + CMP (R00513, EC 2.7.1.48). Catalysed by uridine kinase: uckl1a, uckl1b, uck2a, uck2b, uck1, LOC307266053.
  CMP <=> CDP. ATP + CMP <=> ADP + CDP (R00512, EC 2.7.4.14). Catalysed by UMP-CMP kinase: cmpk.
  Cytidine => CMP. GTP + Cytidine <=> GDP + CMP (R00517, EC 2.7.1.48). Catalysed by uridine kinase: uckl1a, uckl1b, uck2a, uck2b, uck1, LOC307266053.
  dUMP => dUDP. ATP + dUMP <=> ADP + dUDP (R02098, EC 2.7.4.9). Catalysed by dTMP kinase: dtymk.
  dUMP => Deoxyuridine. dUMP + H2O <=> Deoxyuridine + Orthophosphate (R02102, EC 3.1.3.5, 3.1.3.89). Catalysed by 5'-nucleotidase: nt5c2b, nt5c2a, LOC307261980, nt5c1aa, nt5c2l1, LOC307265902, nt5m; 5'-deoxynucleotidase: hddc2.
  dCMP => Deoxycytidine. dCMP + H2O <=> Deoxycytidine + Orthophosphate (R01664, EC 3.1.3.5, 3.1.3.89). Catalysed by 5'-nucleotidase: nt5c2b, nt5c2a, LOC307261980, nt5c1aa, nt5c2l1, LOC307265902, nt5m; 5'-deoxynucleotidase: hddc2.
  dCMP <=> dCDP. ATP + dCMP <=> ADP + dCDP (R01665, EC 2.7.4.14). Catalysed by UMP-CMP kinase: cmpk.
  dTMP => Thymidine. dTMP + H2O <=> Thymidine + Orthophosphate (R01569, EC 3.1.3.5, 3.1.3.89). Catalysed by 5'-nucleotidase: nt5c2b, nt5c2a, LOC307261980, nt5c1aa, nt5c2l1, LOC307265902, nt5m; 5'-deoxynucleotidase: hddc2.
  Adenosine <=> AMP. ATP + Adenosine <=> ADP + AMP (R00185, EC 2.7.1.20). Catalysed by adenosine kinase: LOC307257134 (307257134), LOC307267059 (307267059).
  Xanthine => Xanthosine 5'-phosphate. Xanthosine 5'-phosphate + Diphosphate <=> Xanthine + 5-Phospho-alpha-D-ribose 1-diphosphate (R02142, EC 2.4.2.8). Catalysed by hypoxanthine phosphoribosyltransferase: hprt1l, hprt1.
  Xanthosine 5'-phosphate => Xanthosine. Xanthosine 5'-phosphate + H2O <=> Xanthosine + Orthophosphate (R02719, EC 3.1.3.5). Catalysed by 5'-nucleotidase: nt5c2b, nt5c2a, LOC307261980, nt5c1aa, nt5c2l1, LOC307265902, nt5m.
  2'-Deoxyinosine 5'-phosphate => Deoxyinosine. 2'-Deoxyinosine 5'-phosphate + H2O <=> Deoxyinosine + Orthophosphate (R12958, EC 3.1.3.5, 3.1.3.89). Catalysed by 5'-nucleotidase: nt5c2b, nt5c2a, LOC307261980, nt5c1aa, nt5c2l1, LOC307265902, nt5m; 5'-deoxynucleotidase: hddc2.
  dAMP => Deoxyadenosine. dAMP + H2O <=> Deoxyadenosine + Orthophosphate (R02088, EC 3.1.3.5, 3.1.3.89). Catalysed by 5'-nucleotidase: nt5c2b, nt5c2a, LOC307261980, nt5c1aa, nt5c2l1, LOC307265902, nt5m; 5'-deoxynucleotidase: hddc2.

Modules complete in this genome:
  Adenine ribonucleotide biosynthesis, IMP => ADP,ATP (M00049)
